One subsystem of Path2Models BMID000000140965, a genome-scale metabolic model of Verrucosispora maris (strain AB-18-032): 18 reactions and 66 genes.
The model assigns no subsystems; reactions are grouped by the KEGG pathway of their KEGG reaction, so a group may be only a fragment of its pathway. Arrows are two-way because the pipeline did not curate directions.

1. (S)-3-Hydroxybutanoyl-CoA hydro-lyase, EC 4.2.1.-, 4.2.1.116, 4.2.1.17, 4.2.1.55
   H2O + crotonoyl-CoA(4-) <-> (S)-3-hydroxybutanoyl-CoA(4-)  (intracellular)
   Genes: VAB18032_15685 or MetaCyc_GI1P_190_MONOMER or MetaCyc_GI1P_717_MONOMER or MetaCyc_GI1P_1308_MONOMER or MetaCyc_GI1P_2658_MONOMER or MetaCyc_GI1P_2676_MONOMER or MetaCyc_GI1P_4279_MONOMER or MetaCyc_GI1P_4759_MONOMER or MetaCyc_GI1P_5596_MONOMER
   KEGG R03026

2. (S)-3-Hydroxybutanoyl-CoA:NADP+ oxidoreductase, EC 1.1.1.157, 1.1.1.35
   H(+) + acetoacetyl-CoA(4-) + NADPH <-> (S)-3-hydroxybutanoyl-CoA(4-) + NADP(+)  (intracellular)
   Genes: VAB18032_05425 or VAB18032_29471 or VAB18032_29526
   KEGG R01976

3. 4-hydroxybenzoate,NADPH:oxygen oxidoreductase (3-hydroxylating), EC 1.14.13.2, 1.14.13.33
   H2O + 3,4-dihydroxybenzoate + NADP(+) <-> H(+) + 4-hydroxybenzoate + dioxygen + NADPH  (intracellular)
   Genes: VAB18032_19700 or MetaCyc_GI1P_3047_MONOMER
   KEGG R01298

4. 4-hydroxybenzoate,NADH:oxygen oxidoreductase (3-hydroxylating), EC 1.14.13.33
   H2O + 3,4-dihydroxybenzoate + NAD(+) <-> H(+) + NADH(2-) + 4-hydroxybenzoate + dioxygen  (intracellular)
   Genes: VAB18032_19700
   KEGG R01296

5. benzene,NADH:oxygene 1,2-oxidoreductase, EC 1.14.12.3
   H(+) + NADH(2-) + benzene + dioxygen <-> cis-1,2-dihydrobenzene-1,2-diol + NAD(+)  (intracellular)
   Genes: VAB18032_25930
   KEGG R03543

6. R05621, EC 1.14.12.10
   H(+) + NADH(2-) + benzoate + dioxygen <-> (1R,6S)-1,6-dihydroxycyclohexa-2,4-diene-1-carboxylate + NAD(+)  (intracellular)
   Genes: VAB18032_10630
   KEGG R05621

7. R05622, EC 1.14.12.10
   H(+) + benzoate + dioxygen + NADPH <-> (1R,6S)-1,6-dihydroxycyclohexa-2,4-diene-1-carboxylate + NADP(+)  (intracellular)
   Genes: VAB18032_10630
   KEGG R05622

8. 2-Hydroxymuconate semialdehyde:NAD+ 6-oxidoreductase, EC 1.2.1.-, 1.2.1.32, 1.2.1.85
   2-Hydroxymuconate semialdehyde + H2O + NAD(+) <-> H(+) + NADH(2-) + (3E)-2-oxohex-3-enedioate  (intracellular)
   Genes: VAB18032_17800 or VAB18032_28761
   KEGG R02762

9. 4-Oxalocrotonate carboxy-lyase, EC 4.1.1.77
   H(+) + (3E)-2-oxohex-3-enedioate <-> CO(2) + 2-Hydroxy-2,4-pentadienoate  (intracellular)
   Genes: VAB18032_17780 or VAB18032_28741 or MetaCyc_GI1P_2663_MONOMER or MetaCyc_GI1P_2666_MONOMER or MetaCyc_GI1P_4835_MONOMER
   KEGG R02602

10. R02601, EC 4.2.1.-, 4.2.1.80
   H2O + 2-Hydroxy-2,4-pentadienoate <-> 4-hydroxy-2-oxopentanoate  (intracellular)
   Genes: MetaCyc_GI1P_4838_MONOMER
   KEGG R02601

11. 4-hydroxy-2-oxopentanoate pyruvate-lyase (acetaldehyde-forming), EC 4.1.3.39
   pyruvate + acetaldehyde <-> 4-hydroxy-2-oxopentanoate  (intracellular)
   Genes: VAB18032_17785 or VAB18032_28746 or MetaCyc_GI1P_2664_MONOMER or MetaCyc_GI1P_4836_MONOMER
   KEGG R00750

12. 4-Carboxymuconolactone carboxy-lyase, EC 4.1.1.44
   H(+) + 2-(carboxylatomethyl)-5-oxo-2,5-dihydro-2-furoate(2-) <-> CO(2) + 5-oxo-4,5-dihydro-2-furylacetate  (intracellular)
   Genes: VAB18032_10640 or VAB18032_19745 or MetaCyc_GI1P_1237_MONOMER or MetaCyc_GI1P_3569_MONOMER or MetaCyc_GI1P_3570_MONOMER or MetaCyc_GI1P_4003_MONOMER
   KEGG R03470

13. 4-carboxymethylbut-3-en-4-olide enol-lactonohydrolase, EC 3.1.1.24
   H2O + 5-oxo-4,5-dihydro-2-furylacetate <-> H(+) + 3-oxoadipate  (intracellular)
   Genes: VAB18032_19740 or MetaCyc_GI1P_3055_MONOMER or MetaCyc_GI1P_3056_MONOMER
   KEGG R02991

14. acetaldehyde:NAD+ oxidoreductase (CoA-acetylating), EC 1.2.1.10
   H(+) + NADH(2-) + acetyl-CoA(4-) <-> CoA + acetaldehyde + NAD(+)  (intracellular)
   Genes: VAB18032_17790 or VAB18032_28751 or MetaCyc_GI1P_496_MONOMER or MetaCyc_GI1P_849_MONOMER or MetaCyc_GI1P_850_MONOMER or MetaCyc_GI1P_1028_MONOMER or MetaCyc_GI1P_1029_MONOMER or MetaCyc_GI1P_1485_MONOMER or MetaCyc_GI1P_1975_MONOMER or MetaCyc_GI1P_2654_MONOMER or MetaCyc_GI1P_3049_MONOMER or MetaCyc_GI1P_3234_MONOMER or MetaCyc_GI1P_4077_MONOMER or MetaCyc_GI1P_4986_MONOMER or MetaCyc_GI1P_2665_MONOMER or MetaCyc_GI1P_4837_MONOMER
   KEGG R00228

15. Protocatechuate:oxygen 3,4-oxidoreductase (decyclizing), EC 1.13.11.3
   2 H(+) + 3-carboxy-cis,cis-muconate(3-) <-> 3,4-dihydroxybenzoate + dioxygen  (intracellular)
   Genes: VAB18032_19725 or VAB18032_19730 or MetaCyc_GI1P_3052_MONOMER or MetaCyc_GI1P_3053_MONOMER
   KEGG R01631

16. Acetyl-CoA:acetyl-CoA C-acetyltransferase, EC 2.3.1.16, 2.3.1.9
   CoA + acetoacetyl-CoA(4-) <-> 2 acetyl-CoA(4-)  (intracellular)
   Genes: VAB18032_05315 or VAB18032_07130 or VAB18032_09275 or VAB18032_29421
   KEGG R00238

17. Succinyl-CoA:acetyl-CoA C-acyltransferase, EC 2.3.1.-, 2.3.1.16, 2.3.1.174
   CoA + 3-oxoadipyl-CoA(5-) <-> acetyl-CoA(4-) + succinyl-CoA(5-)  (intracellular)
   Genes: VAB18032_03885 or VAB18032_12715
   KEGG R00829

18. 2-Carboxy-2,5-dihydro-5-oxofuran-2-acetate lyase (decyclizing), EC 5.5.1.2
   H(+) + 3-carboxy-cis,cis-muconate(3-) <-> 2-(carboxylatomethyl)-5-oxo-2,5-dihydro-2-furoate(2-)  (intracellular)
   Genes: VAB18032_17850 or VAB18032_19735 or MetaCyc_GI1P_3054_MONOMER
   KEGG R03307

Genes: VAB18032_15685, MetaCyc_GI1P_190_MONOMER, MetaCyc_GI1P_717_MONOMER, MetaCyc_GI1P_1308_MONOMER, MetaCyc_GI1P_2658_MONOMER, MetaCyc_GI1P_2676_MONOMER, MetaCyc_GI1P_4279_MONOMER, MetaCyc_GI1P_4759_MONOMER, MetaCyc_GI1P_5596_MONOMER, VAB18032_05315, VAB18032_07130, VAB18032_09275, VAB18032_29421, VAB18032_17785, VAB18032_28746, MetaCyc_GI1P_2664_MONOMER, MetaCyc_GI1P_4836_MONOMER, VAB18032_25930, VAB18032_19700, MetaCyc_GI1P_3047_MONOMER, VAB18032_19725, VAB18032_19730, MetaCyc_GI1P_3052_MONOMER, MetaCyc_GI1P_3053_MONOMER, VAB18032_17850, VAB18032_19735, MetaCyc_GI1P_3054_MONOMER, VAB18032_10640, VAB18032_19745, MetaCyc_GI1P_1237_MONOMER, MetaCyc_GI1P_3569_MONOMER, MetaCyc_GI1P_3570_MONOMER, MetaCyc_GI1P_4003_MONOMER, VAB18032_05425, VAB18032_29471, VAB18032_29526, VAB18032_03885, VAB18032_12715, VAB18032_19740, MetaCyc_GI1P_3055_MONOMER, MetaCyc_GI1P_3056_MONOMER, VAB18032_10630, VAB18032_17800, VAB18032_28761, VAB18032_17780, VAB18032_28741, MetaCyc_GI1P_2663_MONOMER, MetaCyc_GI1P_2666_MONOMER, MetaCyc_GI1P_4835_MONOMER, VAB18032_17790, VAB18032_28751, MetaCyc_GI1P_496_MONOMER, MetaCyc_GI1P_849_MONOMER, MetaCyc_GI1P_850_MONOMER, MetaCyc_GI1P_1028_MONOMER, MetaCyc_GI1P_1029_MONOMER, MetaCyc_GI1P_1485_MONOMER, MetaCyc_GI1P_1975_MONOMER, MetaCyc_GI1P_2654_MONOMER, MetaCyc_GI1P_3049_MONOMER, MetaCyc_GI1P_3234_MONOMER, MetaCyc_GI1P_4077_MONOMER, MetaCyc_GI1P_4986_MONOMER, MetaCyc_GI1P_2665_MONOMER, MetaCyc_GI1P_4837_MONOMER, MetaCyc_GI1P_4838_MONOMER

Subsystem: Benzoate degradation